Lactobacillus crispatus strain UMNLC16 (Tjmoutinho/Lactobacillus): Geraniol degradation
Organism: Lactobacillus crispatus
3 reactions and 1 gene.
The model file names no subsystems; reactions are grouped by the subsystem or pathway that their identifiers have in BiGG, VMH, KEGG or MetaCyc, so a group may be only a fragment of its pathway.

reaction | equation | compartment | EC | gene rule | PMID
rxn07875_c: rxn07875 | H2O + NAD + Geranial ⇌ NADH + 2 H+ + Geranic acid | cytosol | 1.2.1.-, 1.2.1.86 | 47770__SBML_DOTQSBML_DOT__peg_._437 | -
rxn07876_c: rxn07876 | H2O + NAD + (R)-(+)-Citronellal ⇌ NADH + 2 H+ + Citronellate | cytosol | 1.2.1.- | 47770__SBML_DOTQSBML_DOT__peg_._437 | -
rxn07885_c: rxn07885 | H2O + NAD + (S)-(-)-Citronellal ⇌ NADH + 2 H+ + Citronellate | cytosol | 1.2.1.- | 47770__SBML_DOTQSBML_DOT__peg_._437 | -